Alanine, aspartate and glutamate metabolism in Gardnerella vaginalis
Subsystem of 2702.507 (emmamglass/bacterialvaginosis_interactions), a genome-scale metabolic model of Gardnerella vaginalis. It holds 9 reactions and 14 genes.
The model file names no subsystems; reactions are grouped by the subsystem or pathway that their identifiers have in BiGG, VMH, KEGG or MetaCyc, so a group may be only a fragment of its pathway.
The model names genes by KEGG entries, such as gvg:HMPREF0421_20588. These are probably homologs, not this organism's own genes.

reaction | equation | compartment | EC | gene rule | PMID
rxn27717_c: ARGSS | Citrulline + ATP + L-Aspartate => L-Argininosuccinate + PPi + AMP + 2 H+ | cytosol | 6.3.4.5 | gvg:HMPREF0421_20588 | -
rxn27716_c: 2-(Nomega-L-arginino)succinate arginine-lyase (fumarate-forming) | L-Argininosuccinate <=> L-Arginine + Fumarate | cytosol | 4.3.2.1 | gvg:HMPREF0421_20589 | -
rxn27889_c: GOGAT | NADP + 2 L-Glutamate <=> 2-Oxoglutarate + NADPH + L-Glutamine + H+ | cytosol | 1.4.1.13 | pca:Pcar_1483 or dps:DP0632 or aco:Amico_1369 | -
rxn27887_c: Glutamate Dehydrogenase 2 | H2O + NADP + L-Glutamate <=> NADPH + NH3 + 2-Oxoglutarate + H+ | cytosol | 1.4.1.3, 1.4.1.4 | pca:Pcar_1483 or dps:DP0632 or aco:Amico_1369 | -
rxn30355_c: 2-oxoglutarate-glutamate aminotransferase | 2-Oxoglutarate + L-Aspartate <=> Oxaloacetate + L-Glutamate | cytosol | 2.6.1.1 | gvg:HMPREF0421_20325 | -
rxn32371_c: Glucosamine--Fructose-6-Phosphate Aminotransferase (Isomerizing) | L-Glutamine + D-fructose-6-phosphate <=> D-Glucosamine phosphate + L-Glutamate | cytosol | 2.6.1.16 | gvh:HMPREF9231_0647 | -
rxn19836_c: Glutamate-Ammonia Ligase | ATP + NH3 + L-Glutamate => ADP + Phosphate + L-Glutamine + H+ | cytosol | 6.3.1.2 | bbv:HMPREF9228_0590 or gvg:HMPREF0421_20432 or gva:HMPREF0424_1112 | -
rxn30680_c: GLUN | H2O + L-Glutamine => NH3 + L-Glutamate | cytosol | 3.5.1.2, 3.5.1.38, 6.3.5.4 | gvg:HMPREF0421_20758 or gvg:HMPREF0421_20757 or haxi:HAALTHF_04080n | -
rxn38029_c: ALT | 2-Oxoglutarate + L-Alanine <=> Pyruvate + L-Glutamate | cytosol | 2.6.1.2 | gvg:HMPREF0421_20798 | -

Genes: pca:Pcar_1483, dps:DP0632, aco:Amico_1369, gvg:HMPREF0421_20325, gvg:HMPREF0421_20588, gvg:HMPREF0421_20758, gvg:HMPREF0421_20757, haxi:HAALTHF_04080n, gvh:HMPREF9231_0647, bbv:HMPREF9228_0590, gvg:HMPREF0421_20432, gva:HMPREF0424_1112, gvg:HMPREF0421_20589, gvg:HMPREF0421_20798